Reactions with no subsystem in an organism or community that the file does not name (part 87 of 106)
Subsystem of modelKMX_SOD (edkerk/pcSecYeastSpecies), a genome-scale metabolic model of an organism or community that the file does not name. It holds 17127 reactions and 738 genes.

15566. r_KLMA_70045_peptide_translation
   1231 ATP + 2462 H2O + 1231 GTP + 48 Val-tRNA(Val) + 36 Ile-tRNA(Ile) + 57 Leu-tRNA(Leu) + 9 Trp-tRNA(Trp) + 20 Met-tRNA(Met) + 3 Cys-tRNA(Cys) + 26 His-tRNA(His) + 28 Tyr-tRNA(Tyr) + 24 Ala-tRNA(Ala) + 35 Asn-tRNA(Asn) + 21 Gln-tRNA(Gln) + 46 Gly-tRNA(Gly) + 30 Lys-tRNA(Lys) + 34 Phe-tRNA(Phe) + 35 Pro-tRNA(Pro) + 29 Ser-tRNA(Ser) + 42 Thr-tRNA(Thr) + 40 Asp-tRNA(Asp) + 13 s_0428 + 39 s_0748 -> 2462 H+ + 1231 ADP + 2462 phosphate + 1231 GDP + 48 tRNA(Val), cytoplasmic + 36 tRNA(Ile), cytoplasmic + 57 tRNA(Leu), cytoplasmic + 9 tRNA(Trp), cytoplasmic + 20 tRNA(Met), cytoplasmic + 3 tRNA(Cys), cytoplasmic + 26 tRNA(His), cytoplasmic + 28 tRNA(Tyr), cytoplasmic + 24 tRNA(Ala), cytoplasmic + 35 tRNA(Asn), cytoplasmic + 21 tRNA(Gln), cytoplasmic + 46 tRNA(Gly), cytoplasmic + 30 tRNA(Lys), cytoplasmic + 34 tRNA(Phe), cytoplasmic + 35 tRNA(Pro), cytoplasmic + 29 tRNA(Ser), cytoplasmic + 42 tRNA(Thr), cytoplasmic + 40 tRNA(Asp), cytoplasmic + KLMA 70045 peptide + 13 s_1583 + 39 s_1591  (cytoplasm)

15567. r_KLMA_70050_peptide_translation
   1001 ATP + 2002 H2O + 1001 GTP + 36 Val-tRNA(Val) + 52 Ile-tRNA(Ile) + 64 Leu-tRNA(Leu) + 10 Trp-tRNA(Trp) + 22 Met-tRNA(Met) + 9 Cys-tRNA(Cys) + 8 His-tRNA(His) + 13 Tyr-tRNA(Tyr) + 24 Ala-tRNA(Ala) + 16 Asn-tRNA(Asn) + 11 Gln-tRNA(Gln) + 36 Gly-tRNA(Gly) + 23 Lys-tRNA(Lys) + 34 Phe-tRNA(Phe) + 14 Pro-tRNA(Pro) + 47 Ser-tRNA(Ser) + 26 Thr-tRNA(Thr) + 13 Asp-tRNA(Asp) + 14 s_0428 + 28 s_0748 -> 2002 H+ + 1001 ADP + 2002 phosphate + 1001 GDP + 36 tRNA(Val), cytoplasmic + 52 tRNA(Ile), cytoplasmic + 64 tRNA(Leu), cytoplasmic + 10 tRNA(Trp), cytoplasmic + 22 tRNA(Met), cytoplasmic + 9 tRNA(Cys), cytoplasmic + 8 tRNA(His), cytoplasmic + 13 tRNA(Tyr), cytoplasmic + 24 tRNA(Ala), cytoplasmic + 16 tRNA(Asn), cytoplasmic + 11 tRNA(Gln), cytoplasmic + 36 tRNA(Gly), cytoplasmic + 23 tRNA(Lys), cytoplasmic + 34 tRNA(Phe), cytoplasmic + 14 tRNA(Pro), cytoplasmic + 47 tRNA(Ser), cytoplasmic + 26 tRNA(Thr), cytoplasmic + 13 tRNA(Asp), cytoplasmic + KLMA 70050 peptide + 14 s_1583 + 28 s_1591  (cytoplasm)

15568. r_KLMA_70077_peptide_translation
   1767 ATP + 3534 H2O + 1767 GTP + 61 Val-tRNA(Val) + 56 Ile-tRNA(Ile) + 78 Leu-tRNA(Leu) + 17 Trp-tRNA(Trp) + 24 Met-tRNA(Met) + 12 Cys-tRNA(Cys) + 19 His-tRNA(His) + 32 Tyr-tRNA(Tyr) + 43 Ala-tRNA(Ala) + 51 Asn-tRNA(Asn) + 27 Gln-tRNA(Gln) + 47 Gly-tRNA(Gly) + 74 Lys-tRNA(Lys) + 34 Phe-tRNA(Phe) + 53 Pro-tRNA(Pro) + 70 Ser-tRNA(Ser) + 48 Thr-tRNA(Thr) + 48 Asp-tRNA(Asp) + 33 s_0428 + 56 s_0748 -> 3534 H+ + 1767 ADP + 3534 phosphate + 1767 GDP + 61 tRNA(Val), cytoplasmic + 56 tRNA(Ile), cytoplasmic + 78 tRNA(Leu), cytoplasmic + 17 tRNA(Trp), cytoplasmic + 24 tRNA(Met), cytoplasmic + 12 tRNA(Cys), cytoplasmic + 19 tRNA(His), cytoplasmic + 32 tRNA(Tyr), cytoplasmic + 43 tRNA(Ala), cytoplasmic + 51 tRNA(Asn), cytoplasmic + 27 tRNA(Gln), cytoplasmic + 47 tRNA(Gly), cytoplasmic + 74 tRNA(Lys), cytoplasmic + 34 tRNA(Phe), cytoplasmic + 53 tRNA(Pro), cytoplasmic + 70 tRNA(Ser), cytoplasmic + 48 tRNA(Thr), cytoplasmic + 48 tRNA(Asp), cytoplasmic + KLMA 70077 peptide + 33 s_1583 + 56 s_1591  (cytoplasm)

15569. r_KLMA_70082_peptide_translation
   725 ATP + 1450 H2O + 725 GTP + 43 Val-tRNA(Val) + 29 Ile-tRNA(Ile) + 35 Leu-tRNA(Leu) + 3 Trp-tRNA(Trp) + 6 Met-tRNA(Met) + Cys-tRNA(Cys) + 6 His-tRNA(His) + 11 Tyr-tRNA(Tyr) + 20 Ala-tRNA(Ala) + 18 Asn-tRNA(Asn) + 2 Gln-tRNA(Gln) + 30 Gly-tRNA(Gly) + 29 Lys-tRNA(Lys) + 11 Phe-tRNA(Phe) + 22 Pro-tRNA(Pro) + 21 Ser-tRNA(Ser) + 19 Thr-tRNA(Thr) + 20 Asp-tRNA(Asp) + 10 s_0428 + 26 s_0748 -> 1450 H+ + 725 ADP + 1450 phosphate + 725 GDP + 43 tRNA(Val), cytoplasmic + 29 tRNA(Ile), cytoplasmic + 35 tRNA(Leu), cytoplasmic + 3 tRNA(Trp), cytoplasmic + 6 tRNA(Met), cytoplasmic + tRNA(Cys), cytoplasmic + 6 tRNA(His), cytoplasmic + 11 tRNA(Tyr), cytoplasmic + 20 tRNA(Ala), cytoplasmic + 18 tRNA(Asn), cytoplasmic + 2 tRNA(Gln), cytoplasmic + 30 tRNA(Gly), cytoplasmic + 29 tRNA(Lys), cytoplasmic + 11 tRNA(Phe), cytoplasmic + 22 tRNA(Pro), cytoplasmic + 21 tRNA(Ser), cytoplasmic + 19 tRNA(Thr), cytoplasmic + 20 tRNA(Asp), cytoplasmic + KLMA 70082 peptide + 10 s_1583 + 26 s_1591  (cytoplasm)

15570. r_KLMA_70083_peptide_translation
   1271 ATP + 2542 H2O + 1271 GTP + 56 Val-tRNA(Val) + 40 Ile-tRNA(Ile) + 60 Leu-tRNA(Leu) + 18 Trp-tRNA(Trp) + 16 Met-tRNA(Met) + 7 Cys-tRNA(Cys) + 14 His-tRNA(His) + 27 Tyr-tRNA(Tyr) + 45 Ala-tRNA(Ala) + 29 Asn-tRNA(Asn) + 16 Gln-tRNA(Gln) + 36 Gly-tRNA(Gly) + 28 Lys-tRNA(Lys) + 44 Phe-tRNA(Phe) + 23 Pro-tRNA(Pro) + 56 Ser-tRNA(Ser) + 44 Thr-tRNA(Thr) + 23 Asp-tRNA(Asp) + 24 s_0428 + 29 s_0748 -> 2542 H+ + 1271 ADP + 2542 phosphate + 1271 GDP + 56 tRNA(Val), cytoplasmic + 40 tRNA(Ile), cytoplasmic + 60 tRNA(Leu), cytoplasmic + 18 tRNA(Trp), cytoplasmic + 16 tRNA(Met), cytoplasmic + 7 tRNA(Cys), cytoplasmic + 14 tRNA(His), cytoplasmic + 27 tRNA(Tyr), cytoplasmic + 45 tRNA(Ala), cytoplasmic + 29 tRNA(Asn), cytoplasmic + 16 tRNA(Gln), cytoplasmic + 36 tRNA(Gly), cytoplasmic + 28 tRNA(Lys), cytoplasmic + 44 tRNA(Phe), cytoplasmic + 23 tRNA(Pro), cytoplasmic + 56 tRNA(Ser), cytoplasmic + 44 tRNA(Thr), cytoplasmic + 23 tRNA(Asp), cytoplasmic + KLMA 70083 peptide + 24 s_1583 + 29 s_1591  (cytoplasm)

15571. r_KLMA_70086_peptide_translation
   1159 ATP + 2318 H2O + 1159 GTP + 49 Val-tRNA(Val) + 36 Ile-tRNA(Ile) + 58 Leu-tRNA(Leu) + 5 Trp-tRNA(Trp) + 14 Met-tRNA(Met) + 9 Cys-tRNA(Cys) + 20 His-tRNA(His) + 15 Tyr-tRNA(Tyr) + 36 Ala-tRNA(Ala) + 28 Asn-tRNA(Asn) + 16 Gln-tRNA(Gln) + 45 Gly-tRNA(Gly) + 34 Lys-tRNA(Lys) + 18 Phe-tRNA(Phe) + 24 Pro-tRNA(Pro) + 31 Ser-tRNA(Ser) + 36 Thr-tRNA(Thr) + 27 Asp-tRNA(Asp) + 26 s_0428 + 52 s_0748 -> 2318 H+ + 1159 ADP + 2318 phosphate + 1159 GDP + 49 tRNA(Val), cytoplasmic + 36 tRNA(Ile), cytoplasmic + 58 tRNA(Leu), cytoplasmic + 5 tRNA(Trp), cytoplasmic + 14 tRNA(Met), cytoplasmic + 9 tRNA(Cys), cytoplasmic + 20 tRNA(His), cytoplasmic + 15 tRNA(Tyr), cytoplasmic + 36 tRNA(Ala), cytoplasmic + 28 tRNA(Asn), cytoplasmic + 16 tRNA(Gln), cytoplasmic + 45 tRNA(Gly), cytoplasmic + 34 tRNA(Lys), cytoplasmic + 18 tRNA(Phe), cytoplasmic + 24 tRNA(Pro), cytoplasmic + 31 tRNA(Ser), cytoplasmic + 36 tRNA(Thr), cytoplasmic + 27 tRNA(Asp), cytoplasmic + KLMA 70086 peptide + 26 s_1583 + 52 s_1591  (cytoplasm)

15572. r_KLMA_70102_peptide_translation
   1277 ATP + 2554 H2O + 1277 GTP + 35 Val-tRNA(Val) + 35 Ile-tRNA(Ile) + 57 Leu-tRNA(Leu) + 15 Trp-tRNA(Trp) + 15 Met-tRNA(Met) + 10 Cys-tRNA(Cys) + 18 His-tRNA(His) + 30 Tyr-tRNA(Tyr) + 25 Ala-tRNA(Ala) + 48 Asn-tRNA(Asn) + 20 Gln-tRNA(Gln) + 25 Gly-tRNA(Gly) + 42 Lys-tRNA(Lys) + 32 Phe-tRNA(Phe) + 21 Pro-tRNA(Pro) + 59 Ser-tRNA(Ser) + 42 Thr-tRNA(Thr) + 42 Asp-tRNA(Asp) + 34 s_0428 + 33 s_0748 -> 2554 H+ + 1277 ADP + 2554 phosphate + 1277 GDP + 35 tRNA(Val), cytoplasmic + 35 tRNA(Ile), cytoplasmic + 57 tRNA(Leu), cytoplasmic + 15 tRNA(Trp), cytoplasmic + 15 tRNA(Met), cytoplasmic + 10 tRNA(Cys), cytoplasmic + 18 tRNA(His), cytoplasmic + 30 tRNA(Tyr), cytoplasmic + 25 tRNA(Ala), cytoplasmic + 48 tRNA(Asn), cytoplasmic + 20 tRNA(Gln), cytoplasmic + 25 tRNA(Gly), cytoplasmic + 42 tRNA(Lys), cytoplasmic + 32 tRNA(Phe), cytoplasmic + 21 tRNA(Pro), cytoplasmic + 59 tRNA(Ser), cytoplasmic + 42 tRNA(Thr), cytoplasmic + 42 tRNA(Asp), cytoplasmic + KLMA 70102 peptide + 34 s_1583 + 33 s_1591  (cytoplasm)

15573. r_KLMA_70104_peptide_translation
   1437 ATP + 2874 H2O + 1437 GTP + 65 Val-tRNA(Val) + 51 Ile-tRNA(Ile) + 52 Leu-tRNA(Leu) + 13 Trp-tRNA(Trp) + 21 Met-tRNA(Met) + 18 Cys-tRNA(Cys) + 26 His-tRNA(His) + 41 Tyr-tRNA(Tyr) + 54 Ala-tRNA(Ala) + 28 Asn-tRNA(Asn) + 15 Gln-tRNA(Gln) + 44 Gly-tRNA(Gly) + 40 Lys-tRNA(Lys) + 53 Phe-tRNA(Phe) + 25 Pro-tRNA(Pro) + 45 Ser-tRNA(Ser) + 42 Thr-tRNA(Thr) + 32 Asp-tRNA(Asp) + 30 s_0428 + 23 s_0748 -> 2874 H+ + 1437 ADP + 2874 phosphate + 1437 GDP + 65 tRNA(Val), cytoplasmic + 51 tRNA(Ile), cytoplasmic + 52 tRNA(Leu), cytoplasmic + 13 tRNA(Trp), cytoplasmic + 21 tRNA(Met), cytoplasmic + 18 tRNA(Cys), cytoplasmic + 26 tRNA(His), cytoplasmic + 41 tRNA(Tyr), cytoplasmic + 54 tRNA(Ala), cytoplasmic + 28 tRNA(Asn), cytoplasmic + 15 tRNA(Gln), cytoplasmic + 44 tRNA(Gly), cytoplasmic + 40 tRNA(Lys), cytoplasmic + 53 tRNA(Phe), cytoplasmic + 25 tRNA(Pro), cytoplasmic + 45 tRNA(Ser), cytoplasmic + 42 tRNA(Thr), cytoplasmic + 32 tRNA(Asp), cytoplasmic + KLMA 70104 peptide + 30 s_1583 + 23 s_1591  (cytoplasm)

15574. r_KLMA_70123_peptide_translation
   741 ATP + 1482 H2O + 741 GTP + 23 Val-tRNA(Val) + 20 Ile-tRNA(Ile) + 21 Leu-tRNA(Leu) + 8 Trp-tRNA(Trp) + 10 Met-tRNA(Met) + 6 Cys-tRNA(Cys) + 11 His-tRNA(His) + 18 Tyr-tRNA(Tyr) + 29 Ala-tRNA(Ala) + 18 Asn-tRNA(Asn) + 10 Gln-tRNA(Gln) + 35 Gly-tRNA(Gly) + 22 Lys-tRNA(Lys) + 14 Phe-tRNA(Phe) + 18 Pro-tRNA(Pro) + 21 Ser-tRNA(Ser) + 16 Thr-tRNA(Thr) + 20 Asp-tRNA(Asp) + 20 s_0428 + 30 s_0748 -> 1482 H+ + 741 ADP + 1482 phosphate + 741 GDP + 23 tRNA(Val), cytoplasmic + 20 tRNA(Ile), cytoplasmic + 21 tRNA(Leu), cytoplasmic + 8 tRNA(Trp), cytoplasmic + 10 tRNA(Met), cytoplasmic + 6 tRNA(Cys), cytoplasmic + 11 tRNA(His), cytoplasmic + 18 tRNA(Tyr), cytoplasmic + 29 tRNA(Ala), cytoplasmic + 18 tRNA(Asn), cytoplasmic + 10 tRNA(Gln), cytoplasmic + 35 tRNA(Gly), cytoplasmic + 22 tRNA(Lys), cytoplasmic + 14 tRNA(Phe), cytoplasmic + 18 tRNA(Pro), cytoplasmic + 21 tRNA(Ser), cytoplasmic + 16 tRNA(Thr), cytoplasmic + 20 tRNA(Asp), cytoplasmic + KLMA 70123 peptide + 20 s_1583 + 30 s_1591  (cytoplasm)

15575. r_KLMA_70127_peptide_translation
   1041 ATP + 2082 H2O + 1041 GTP + 37 Val-tRNA(Val) + 33 Ile-tRNA(Ile) + 44 Leu-tRNA(Leu) + 4 Trp-tRNA(Trp) + 11 Met-tRNA(Met) + 4 Cys-tRNA(Cys) + 5 His-tRNA(His) + 20 Tyr-tRNA(Tyr) + 42 Ala-tRNA(Ala) + 19 Asn-tRNA(Asn) + 17 Gln-tRNA(Gln) + 41 Gly-tRNA(Gly) + 51 Lys-tRNA(Lys) + 18 Phe-tRNA(Phe) + 19 Pro-tRNA(Pro) + 32 Ser-tRNA(Ser) + 24 Thr-tRNA(Thr) + 33 Asp-tRNA(Asp) + 22 s_0428 + 44 s_0748 -> 2082 H+ + 1041 ADP + 2082 phosphate + 1041 GDP + 37 tRNA(Val), cytoplasmic + 33 tRNA(Ile), cytoplasmic + 44 tRNA(Leu), cytoplasmic + 4 tRNA(Trp), cytoplasmic + 11 tRNA(Met), cytoplasmic + 4 tRNA(Cys), cytoplasmic + 5 tRNA(His), cytoplasmic + 20 tRNA(Tyr), cytoplasmic + 42 tRNA(Ala), cytoplasmic + 19 tRNA(Asn), cytoplasmic + 17 tRNA(Gln), cytoplasmic + 41 tRNA(Gly), cytoplasmic + 51 tRNA(Lys), cytoplasmic + 18 tRNA(Phe), cytoplasmic + 19 tRNA(Pro), cytoplasmic + 32 tRNA(Ser), cytoplasmic + 24 tRNA(Thr), cytoplasmic + 33 tRNA(Asp), cytoplasmic + KLMA 70127 peptide + 22 s_1583 + 44 s_1591  (cytoplasm)

15576. r_KLMA_70145_peptide_translation
   1351 ATP + 2702 H2O + 1351 GTP + 42 Val-tRNA(Val) + 40 Ile-tRNA(Ile) + 65 Leu-tRNA(Leu) + 15 Trp-tRNA(Trp) + 23 Met-tRNA(Met) + 15 Cys-tRNA(Cys) + 13 His-tRNA(His) + 21 Tyr-tRNA(Tyr) + 57 Ala-tRNA(Ala) + 27 Asn-tRNA(Asn) + 19 Gln-tRNA(Gln) + 46 Gly-tRNA(Gly) + 29 Lys-tRNA(Lys) + 56 Phe-tRNA(Phe) + 28 Pro-tRNA(Pro) + 42 Ser-tRNA(Ser) + 29 Thr-tRNA(Thr) + 32 Asp-tRNA(Asp) + 41 s_0428 + 35 s_0748 -> 2702 H+ + 1351 ADP + 2702 phosphate + 1351 GDP + 42 tRNA(Val), cytoplasmic + 40 tRNA(Ile), cytoplasmic + 65 tRNA(Leu), cytoplasmic + 15 tRNA(Trp), cytoplasmic + 23 tRNA(Met), cytoplasmic + 15 tRNA(Cys), cytoplasmic + 13 tRNA(His), cytoplasmic + 21 tRNA(Tyr), cytoplasmic + 57 tRNA(Ala), cytoplasmic + 27 tRNA(Asn), cytoplasmic + 19 tRNA(Gln), cytoplasmic + 46 tRNA(Gly), cytoplasmic + 29 tRNA(Lys), cytoplasmic + 56 tRNA(Phe), cytoplasmic + 28 tRNA(Pro), cytoplasmic + 42 tRNA(Ser), cytoplasmic + 29 tRNA(Thr), cytoplasmic + 32 tRNA(Asp), cytoplasmic + KLMA 70145 peptide + 41 s_1583 + 35 s_1591  (cytoplasm)

15577. r_KLMA_70152_peptide_translation
   935 ATP + 1870 H2O + 935 GTP + 38 Val-tRNA(Val) + 43 Ile-tRNA(Ile) + 59 Leu-tRNA(Leu) + 3 Trp-tRNA(Trp) + 11 Met-tRNA(Met) + 13 Cys-tRNA(Cys) + 16 His-tRNA(His) + 15 Tyr-tRNA(Tyr) + 32 Ala-tRNA(Ala) + 14 Asn-tRNA(Asn) + 15 Gln-tRNA(Gln) + 30 Gly-tRNA(Gly) + 14 Lys-tRNA(Lys) + 27 Phe-tRNA(Phe) + 19 Pro-tRNA(Pro) + 55 Ser-tRNA(Ser) + 27 Thr-tRNA(Thr) + 12 Asp-tRNA(Asp) + 10 s_0428 + 14 s_0748 -> 1870 H+ + 935 ADP + 1870 phosphate + 935 GDP + 38 tRNA(Val), cytoplasmic + 43 tRNA(Ile), cytoplasmic + 59 tRNA(Leu), cytoplasmic + 3 tRNA(Trp), cytoplasmic + 11 tRNA(Met), cytoplasmic + 13 tRNA(Cys), cytoplasmic + 16 tRNA(His), cytoplasmic + 15 tRNA(Tyr), cytoplasmic + 32 tRNA(Ala), cytoplasmic + 14 tRNA(Asn), cytoplasmic + 15 tRNA(Gln), cytoplasmic + 30 tRNA(Gly), cytoplasmic + 14 tRNA(Lys), cytoplasmic + 27 tRNA(Phe), cytoplasmic + 19 tRNA(Pro), cytoplasmic + 55 tRNA(Ser), cytoplasmic + 27 tRNA(Thr), cytoplasmic + 12 tRNA(Asp), cytoplasmic + KLMA 70152 peptide + 10 s_1583 + 14 s_1591  (cytoplasm)

15578. r_KLMA_70159_peptide_translation
   927 ATP + 1854 H2O + 927 GTP + 17 Val-tRNA(Val) + 22 Ile-tRNA(Ile) + 34 Leu-tRNA(Leu) + Trp-tRNA(Trp) + 8 Met-tRNA(Met) + 7 Cys-tRNA(Cys) + 17 His-tRNA(His) + 23 Tyr-tRNA(Tyr) + 25 Ala-tRNA(Ala) + 35 Asn-tRNA(Asn) + 18 Gln-tRNA(Gln) + 19 Gly-tRNA(Gly) + 24 Lys-tRNA(Lys) + 27 Phe-tRNA(Phe) + 12 Pro-tRNA(Pro) + 57 Ser-tRNA(Ser) + 38 Thr-tRNA(Thr) + 27 Asp-tRNA(Asp) + 25 s_0428 + 27 s_0748 -> 1854 H+ + 927 ADP + 1854 phosphate + 927 GDP + 17 tRNA(Val), cytoplasmic + 22 tRNA(Ile), cytoplasmic + 34 tRNA(Leu), cytoplasmic + tRNA(Trp), cytoplasmic + 8 tRNA(Met), cytoplasmic + 7 tRNA(Cys), cytoplasmic + 17 tRNA(His), cytoplasmic + 23 tRNA(Tyr), cytoplasmic + 25 tRNA(Ala), cytoplasmic + 35 tRNA(Asn), cytoplasmic + 18 tRNA(Gln), cytoplasmic + 19 tRNA(Gly), cytoplasmic + 24 tRNA(Lys), cytoplasmic + 27 tRNA(Phe), cytoplasmic + 12 tRNA(Pro), cytoplasmic + 57 tRNA(Ser), cytoplasmic + 38 tRNA(Thr), cytoplasmic + 27 tRNA(Asp), cytoplasmic + KLMA 70159 peptide + 25 s_1583 + 27 s_1591  (cytoplasm)

15579. r_KLMA_70162_peptide_translation
   625 ATP + 1250 H2O + 625 GTP + 23 Val-tRNA(Val) + 19 Ile-tRNA(Ile) + 27 Leu-tRNA(Leu) + 5 Trp-tRNA(Trp) + 5 Met-tRNA(Met) + 8 Cys-tRNA(Cys) + 6 His-tRNA(His) + 15 Tyr-tRNA(Tyr) + 14 Ala-tRNA(Ala) + 14 Asn-tRNA(Asn) + 13 Gln-tRNA(Gln) + 15 Gly-tRNA(Gly) + 23 Lys-tRNA(Lys) + 15 Phe-tRNA(Phe) + 14 Pro-tRNA(Pro) + 21 Ser-tRNA(Ser) + 18 Thr-tRNA(Thr) + 23 Asp-tRNA(Asp) + 14 s_0428 + 20 s_0748 -> 1250 H+ + 625 ADP + 1250 phosphate + 625 GDP + 23 tRNA(Val), cytoplasmic + 19 tRNA(Ile), cytoplasmic + 27 tRNA(Leu), cytoplasmic + 5 tRNA(Trp), cytoplasmic + 5 tRNA(Met), cytoplasmic + 8 tRNA(Cys), cytoplasmic + 6 tRNA(His), cytoplasmic + 15 tRNA(Tyr), cytoplasmic + 14 tRNA(Ala), cytoplasmic + 14 tRNA(Asn), cytoplasmic + 13 tRNA(Gln), cytoplasmic + 15 tRNA(Gly), cytoplasmic + 23 tRNA(Lys), cytoplasmic + 15 tRNA(Phe), cytoplasmic + 14 tRNA(Pro), cytoplasmic + 21 tRNA(Ser), cytoplasmic + 18 tRNA(Thr), cytoplasmic + 23 tRNA(Asp), cytoplasmic + KLMA 70162 peptide + 14 s_1583 + 20 s_1591  (cytoplasm)

15580. r_KLMA_70170_peptide_translation
   1761 ATP + 3522 H2O + 1761 GTP + 48 Val-tRNA(Val) + 67 Ile-tRNA(Ile) + 65 Leu-tRNA(Leu) + 11 Trp-tRNA(Trp) + 27 Met-tRNA(Met) + 13 Cys-tRNA(Cys) + 21 His-tRNA(His) + 37 Tyr-tRNA(Tyr) + 68 Ala-tRNA(Ala) + 47 Asn-tRNA(Asn) + 31 Gln-tRNA(Gln) + 46 Gly-tRNA(Gly) + 53 Lys-tRNA(Lys) + 33 Phe-tRNA(Phe) + 44 Pro-tRNA(Pro) + 59 Ser-tRNA(Ser) + 55 Thr-tRNA(Thr) + 52 Asp-tRNA(Asp) + 44 s_0428 + 59 s_0748 -> 3522 H+ + 1761 ADP + 3522 phosphate + 1761 GDP + 48 tRNA(Val), cytoplasmic + 67 tRNA(Ile), cytoplasmic + 65 tRNA(Leu), cytoplasmic + 11 tRNA(Trp), cytoplasmic + 27 tRNA(Met), cytoplasmic + 13 tRNA(Cys), cytoplasmic + 21 tRNA(His), cytoplasmic + 37 tRNA(Tyr), cytoplasmic + 68 tRNA(Ala), cytoplasmic + 47 tRNA(Asn), cytoplasmic + 31 tRNA(Gln), cytoplasmic + 46 tRNA(Gly), cytoplasmic + 53 tRNA(Lys), cytoplasmic + 33 tRNA(Phe), cytoplasmic + 44 tRNA(Pro), cytoplasmic + 59 tRNA(Ser), cytoplasmic + 55 tRNA(Thr), cytoplasmic + 52 tRNA(Asp), cytoplasmic + KLMA 70170 peptide + 44 s_1583 + 59 s_1591  (cytoplasm)

15581. r_KLMA_70175_peptide_translation
   1721 ATP + 3442 H2O + 1721 GTP + 68 Val-tRNA(Val) + 61 Ile-tRNA(Ile) + 85 Leu-tRNA(Leu) + 8 Trp-tRNA(Trp) + 7 Met-tRNA(Met) + 7 Cys-tRNA(Cys) + 14 His-tRNA(His) + 29 Tyr-tRNA(Tyr) + 66 Ala-tRNA(Ala) + 49 Asn-tRNA(Asn) + 33 Gln-tRNA(Gln) + 64 Gly-tRNA(Gly) + 57 Lys-tRNA(Lys) + 28 Phe-tRNA(Phe) + 35 Pro-tRNA(Pro) + 76 Ser-tRNA(Ser) + 50 Thr-tRNA(Thr) + 41 Asp-tRNA(Asp) + 31 s_0428 + 51 s_0748 -> 3442 H+ + 1721 ADP + 3442 phosphate + 1721 GDP + 68 tRNA(Val), cytoplasmic + 61 tRNA(Ile), cytoplasmic + 85 tRNA(Leu), cytoplasmic + 8 tRNA(Trp), cytoplasmic + 7 tRNA(Met), cytoplasmic + 7 tRNA(Cys), cytoplasmic + 14 tRNA(His), cytoplasmic + 29 tRNA(Tyr), cytoplasmic + 66 tRNA(Ala), cytoplasmic + 49 tRNA(Asn), cytoplasmic + 33 tRNA(Gln), cytoplasmic + 64 tRNA(Gly), cytoplasmic + 57 tRNA(Lys), cytoplasmic + 28 tRNA(Phe), cytoplasmic + 35 tRNA(Pro), cytoplasmic + 76 tRNA(Ser), cytoplasmic + 50 tRNA(Thr), cytoplasmic + 41 tRNA(Asp), cytoplasmic + KLMA 70175 peptide + 31 s_1583 + 51 s_1591  (cytoplasm)

15582. r_KLMA_70179_peptide_translation
   1111 ATP + 2222 H2O + 1111 GTP + 30 Val-tRNA(Val) + 30 Ile-tRNA(Ile) + 45 Leu-tRNA(Leu) + 12 Trp-tRNA(Trp) + 16 Met-tRNA(Met) + 7 Cys-tRNA(Cys) + 12 His-tRNA(His) + 21 Tyr-tRNA(Tyr) + 56 Ala-tRNA(Ala) + 16 Asn-tRNA(Asn) + 28 Gln-tRNA(Gln) + 41 Gly-tRNA(Gly) + 41 Lys-tRNA(Lys) + 20 Phe-tRNA(Phe) + 20 Pro-tRNA(Pro) + 38 Ser-tRNA(Ser) + 32 Thr-tRNA(Thr) + 31 Asp-tRNA(Asp) + 20 s_0428 + 39 s_0748 -> 2222 H+ + 1111 ADP + 2222 phosphate + 1111 GDP + 30 tRNA(Val), cytoplasmic + 30 tRNA(Ile), cytoplasmic + 45 tRNA(Leu), cytoplasmic + 12 tRNA(Trp), cytoplasmic + 16 tRNA(Met), cytoplasmic + 7 tRNA(Cys), cytoplasmic + 12 tRNA(His), cytoplasmic + 21 tRNA(Tyr), cytoplasmic + 56 tRNA(Ala), cytoplasmic + 16 tRNA(Asn), cytoplasmic + 28 tRNA(Gln), cytoplasmic + 41 tRNA(Gly), cytoplasmic + 41 tRNA(Lys), cytoplasmic + 20 tRNA(Phe), cytoplasmic + 20 tRNA(Pro), cytoplasmic + 38 tRNA(Ser), cytoplasmic + 32 tRNA(Thr), cytoplasmic + 31 tRNA(Asp), cytoplasmic + KLMA 70179 peptide + 20 s_1583 + 39 s_1591  (cytoplasm)

15583. r_KLMA_70183_peptide_translation
   499 ATP + 998 H2O + 499 GTP + 15 Val-tRNA(Val) + 21 Ile-tRNA(Ile) + 16 Leu-tRNA(Leu) + 5 Trp-tRNA(Trp) + 3 Met-tRNA(Met) + 3 Cys-tRNA(Cys) + 7 His-tRNA(His) + 9 Tyr-tRNA(Tyr) + 29 Ala-tRNA(Ala) + 9 Asn-tRNA(Asn) + 2 Gln-tRNA(Gln) + 18 Gly-tRNA(Gly) + 23 Lys-tRNA(Lys) + 14 Phe-tRNA(Phe) + 14 Pro-tRNA(Pro) + 8 Ser-tRNA(Ser) + 10 Thr-tRNA(Thr) + 19 Asp-tRNA(Asp) + 6 s_0428 + 18 s_0748 -> 998 H+ + 499 ADP + 998 phosphate + 499 GDP + 15 tRNA(Val), cytoplasmic + 21 tRNA(Ile), cytoplasmic + 16 tRNA(Leu), cytoplasmic + 5 tRNA(Trp), cytoplasmic + 3 tRNA(Met), cytoplasmic + 3 tRNA(Cys), cytoplasmic + 7 tRNA(His), cytoplasmic + 9 tRNA(Tyr), cytoplasmic + 29 tRNA(Ala), cytoplasmic + 9 tRNA(Asn), cytoplasmic + 2 tRNA(Gln), cytoplasmic + 18 tRNA(Gly), cytoplasmic + 23 tRNA(Lys), cytoplasmic + 14 tRNA(Phe), cytoplasmic + 14 tRNA(Pro), cytoplasmic + 8 tRNA(Ser), cytoplasmic + 10 tRNA(Thr), cytoplasmic + 19 tRNA(Asp), cytoplasmic + KLMA 70183 peptide + 6 s_1583 + 18 s_1591  (cytoplasm)

15584. r_KLMA_70184_peptide_translation
   865 ATP + 1730 H2O + 865 GTP + 22 Val-tRNA(Val) + 30 Ile-tRNA(Ile) + 44 Leu-tRNA(Leu) + 3 Trp-tRNA(Trp) + 11 Met-tRNA(Met) + 5 Cys-tRNA(Cys) + 10 His-tRNA(His) + 8 Tyr-tRNA(Tyr) + 31 Ala-tRNA(Ala) + 22 Asn-tRNA(Asn) + 13 Gln-tRNA(Gln) + 40 Gly-tRNA(Gly) + 23 Lys-tRNA(Lys) + 18 Phe-tRNA(Phe) + 23 Pro-tRNA(Pro) + 37 Ser-tRNA(Ser) + 34 Thr-tRNA(Thr) + 27 Asp-tRNA(Asp) + 15 s_0428 + 16 s_0748 -> 1730 H+ + 865 ADP + 1730 phosphate + 865 GDP + 22 tRNA(Val), cytoplasmic + 30 tRNA(Ile), cytoplasmic + 44 tRNA(Leu), cytoplasmic + 3 tRNA(Trp), cytoplasmic + 11 tRNA(Met), cytoplasmic + 5 tRNA(Cys), cytoplasmic + 10 tRNA(His), cytoplasmic + 8 tRNA(Tyr), cytoplasmic + 31 tRNA(Ala), cytoplasmic + 22 tRNA(Asn), cytoplasmic + 13 tRNA(Gln), cytoplasmic + 40 tRNA(Gly), cytoplasmic + 23 tRNA(Lys), cytoplasmic + 18 tRNA(Phe), cytoplasmic + 23 tRNA(Pro), cytoplasmic + 37 tRNA(Ser), cytoplasmic + 34 tRNA(Thr), cytoplasmic + 27 tRNA(Asp), cytoplasmic + KLMA 70184 peptide + 15 s_1583 + 16 s_1591  (cytoplasm)

15585. r_KLMA_70185_peptide_translation
   469 ATP + 938 H2O + 469 GTP + 16 Val-tRNA(Val) + 17 Ile-tRNA(Ile) + 29 Leu-tRNA(Leu) + 7 Trp-tRNA(Trp) + 5 Met-tRNA(Met) + 7 Cys-tRNA(Cys) + 10 His-tRNA(His) + 20 Tyr-tRNA(Tyr) + 10 Ala-tRNA(Ala) + 13 Asn-tRNA(Asn) + 4 Gln-tRNA(Gln) + 11 Gly-tRNA(Gly) + 13 Lys-tRNA(Lys) + 19 Phe-tRNA(Phe) + 4 Pro-tRNA(Pro) + 16 Ser-tRNA(Ser) + 15 Thr-tRNA(Thr) + 3 Asp-tRNA(Asp) + 8 s_0428 + 7 s_0748 -> 938 H+ + 469 ADP + 938 phosphate + 469 GDP + 16 tRNA(Val), cytoplasmic + 17 tRNA(Ile), cytoplasmic + 29 tRNA(Leu), cytoplasmic + 7 tRNA(Trp), cytoplasmic + 5 tRNA(Met), cytoplasmic + 7 tRNA(Cys), cytoplasmic + 10 tRNA(His), cytoplasmic + 20 tRNA(Tyr), cytoplasmic + 10 tRNA(Ala), cytoplasmic + 13 tRNA(Asn), cytoplasmic + 4 tRNA(Gln), cytoplasmic + 11 tRNA(Gly), cytoplasmic + 13 tRNA(Lys), cytoplasmic + 19 tRNA(Phe), cytoplasmic + 4 tRNA(Pro), cytoplasmic + 16 tRNA(Ser), cytoplasmic + 15 tRNA(Thr), cytoplasmic + 3 tRNA(Asp), cytoplasmic + KLMA 70185 peptide + 8 s_1583 + 7 s_1591  (cytoplasm)

15586. r_KLMA_70186_peptide_translation
   1041 ATP + 2082 H2O + 1041 GTP + 37 Val-tRNA(Val) + 42 Ile-tRNA(Ile) + 47 Leu-tRNA(Leu) + 14 Trp-tRNA(Trp) + 14 Met-tRNA(Met) + 14 Cys-tRNA(Cys) + 6 His-tRNA(His) + 22 Tyr-tRNA(Tyr) + 49 Ala-tRNA(Ala) + 25 Asn-tRNA(Asn) + 8 Gln-tRNA(Gln) + 48 Gly-tRNA(Gly) + 20 Lys-tRNA(Lys) + 40 Phe-tRNA(Phe) + 17 Pro-tRNA(Pro) + 37 Ser-tRNA(Ser) + 28 Thr-tRNA(Thr) + 15 Asp-tRNA(Asp) + 15 s_0428 + 22 s_0748 -> 2082 H+ + 1041 ADP + 2082 phosphate + 1041 GDP + 37 tRNA(Val), cytoplasmic + 42 tRNA(Ile), cytoplasmic + 47 tRNA(Leu), cytoplasmic + 14 tRNA(Trp), cytoplasmic + 14 tRNA(Met), cytoplasmic + 14 tRNA(Cys), cytoplasmic + 6 tRNA(His), cytoplasmic + 22 tRNA(Tyr), cytoplasmic + 49 tRNA(Ala), cytoplasmic + 25 tRNA(Asn), cytoplasmic + 8 tRNA(Gln), cytoplasmic + 48 tRNA(Gly), cytoplasmic + 20 tRNA(Lys), cytoplasmic + 40 tRNA(Phe), cytoplasmic + 17 tRNA(Pro), cytoplasmic + 37 tRNA(Ser), cytoplasmic + 28 tRNA(Thr), cytoplasmic + 15 tRNA(Asp), cytoplasmic + KLMA 70186 peptide + 15 s_1583 + 22 s_1591  (cytoplasm)

15587. r_KLMA_70191_peptide_translation
   2299 ATP + 4598 H2O + 2299 GTP + 89 Val-tRNA(Val) + 76 Ile-tRNA(Ile) + 113 Leu-tRNA(Leu) + 13 Trp-tRNA(Trp) + 33 Met-tRNA(Met) + 18 Cys-tRNA(Cys) + 21 His-tRNA(His) + 40 Tyr-tRNA(Tyr) + 59 Ala-tRNA(Ala) + 64 Asn-tRNA(Asn) + 41 Gln-tRNA(Gln) + 50 Gly-tRNA(Gly) + 76 Lys-tRNA(Lys) + 55 Phe-tRNA(Phe) + 41 Pro-tRNA(Pro) + 107 Ser-tRNA(Ser) + 87 Thr-tRNA(Thr) + 64 Asp-tRNA(Asp) + 41 s_0428 + 61 s_0748 -> 4598 H+ + 2299 ADP + 4598 phosphate + 2299 GDP + 89 tRNA(Val), cytoplasmic + 76 tRNA(Ile), cytoplasmic + 113 tRNA(Leu), cytoplasmic + 13 tRNA(Trp), cytoplasmic + 33 tRNA(Met), cytoplasmic + 18 tRNA(Cys), cytoplasmic + 21 tRNA(His), cytoplasmic + 40 tRNA(Tyr), cytoplasmic + 59 tRNA(Ala), cytoplasmic + 64 tRNA(Asn), cytoplasmic + 41 tRNA(Gln), cytoplasmic + 50 tRNA(Gly), cytoplasmic + 76 tRNA(Lys), cytoplasmic + 55 tRNA(Phe), cytoplasmic + 41 tRNA(Pro), cytoplasmic + 107 tRNA(Ser), cytoplasmic + 87 tRNA(Thr), cytoplasmic + 64 tRNA(Asp), cytoplasmic + KLMA 70191 peptide + 41 s_1583 + 61 s_1591  (cytoplasm)

15588. r_KLMA_70192_peptide_translation
   649 ATP + 1298 H2O + 649 GTP + 24 Val-tRNA(Val) + 23 Ile-tRNA(Ile) + 21 Leu-tRNA(Leu) + 4 Trp-tRNA(Trp) + 6 Met-tRNA(Met) + 3 Cys-tRNA(Cys) + 10 His-tRNA(His) + 5 Tyr-tRNA(Tyr) + 25 Ala-tRNA(Ala) + 14 Asn-tRNA(Asn) + 11 Gln-tRNA(Gln) + 22 Gly-tRNA(Gly) + 23 Lys-tRNA(Lys) + 17 Phe-tRNA(Phe) + 17 Pro-tRNA(Pro) + 30 Ser-tRNA(Ser) + 16 Thr-tRNA(Thr) + 19 Asp-tRNA(Asp) + 15 s_0428 + 19 s_0748 -> 1298 H+ + 649 ADP + 1298 phosphate + 649 GDP + 24 tRNA(Val), cytoplasmic + 23 tRNA(Ile), cytoplasmic + 21 tRNA(Leu), cytoplasmic + 4 tRNA(Trp), cytoplasmic + 6 tRNA(Met), cytoplasmic + 3 tRNA(Cys), cytoplasmic + 10 tRNA(His), cytoplasmic + 5 tRNA(Tyr), cytoplasmic + 25 tRNA(Ala), cytoplasmic + 14 tRNA(Asn), cytoplasmic + 11 tRNA(Gln), cytoplasmic + 22 tRNA(Gly), cytoplasmic + 23 tRNA(Lys), cytoplasmic + 17 tRNA(Phe), cytoplasmic + 17 tRNA(Pro), cytoplasmic + 30 tRNA(Ser), cytoplasmic + 16 tRNA(Thr), cytoplasmic + 19 tRNA(Asp), cytoplasmic + KLMA 70192 peptide + 15 s_1583 + 19 s_1591  (cytoplasm)

15589. r_KLMA_70193_peptide_translation
   1505 ATP + 3010 H2O + 1505 GTP + 52 Val-tRNA(Val) + 50 Ile-tRNA(Ile) + 63 Leu-tRNA(Leu) + 9 Trp-tRNA(Trp) + 23 Met-tRNA(Met) + 17 Cys-tRNA(Cys) + 18 His-tRNA(His) + 31 Tyr-tRNA(Tyr) + 31 Ala-tRNA(Ala) + 32 Asn-tRNA(Asn) + 26 Gln-tRNA(Gln) + 49 Gly-tRNA(Gly) + 51 Lys-tRNA(Lys) + 33 Phe-tRNA(Phe) + 41 Pro-tRNA(Pro) + 56 Ser-tRNA(Ser) + 47 Thr-tRNA(Thr) + 43 Asp-tRNA(Asp) + 21 s_0428 + 59 s_0748 -> 3010 H+ + 1505 ADP + 3010 phosphate + 1505 GDP + 52 tRNA(Val), cytoplasmic + 50 tRNA(Ile), cytoplasmic + 63 tRNA(Leu), cytoplasmic + 9 tRNA(Trp), cytoplasmic + 23 tRNA(Met), cytoplasmic + 17 tRNA(Cys), cytoplasmic + 18 tRNA(His), cytoplasmic + 31 tRNA(Tyr), cytoplasmic + 31 tRNA(Ala), cytoplasmic + 32 tRNA(Asn), cytoplasmic + 26 tRNA(Gln), cytoplasmic + 49 tRNA(Gly), cytoplasmic + 51 tRNA(Lys), cytoplasmic + 33 tRNA(Phe), cytoplasmic + 41 tRNA(Pro), cytoplasmic + 56 tRNA(Ser), cytoplasmic + 47 tRNA(Thr), cytoplasmic + 43 tRNA(Asp), cytoplasmic + KLMA 70193 peptide + 21 s_1583 + 59 s_1591  (cytoplasm)

15590. r_KLMA_70199_peptide_translation
   1079 ATP + 2158 H2O + 1079 GTP + 36 Val-tRNA(Val) + 36 Ile-tRNA(Ile) + 67 Leu-tRNA(Leu) + 11 Trp-tRNA(Trp) + 14 Met-tRNA(Met) + 3 Cys-tRNA(Cys) + 10 His-tRNA(His) + 26 Tyr-tRNA(Tyr) + 39 Ala-tRNA(Ala) + 25 Asn-tRNA(Asn) + 13 Gln-tRNA(Gln) + 28 Gly-tRNA(Gly) + 22 Lys-tRNA(Lys) + 43 Phe-tRNA(Phe) + 26 Pro-tRNA(Pro) + 40 Ser-tRNA(Ser) + 47 Thr-tRNA(Thr) + 24 Asp-tRNA(Asp) + 13 s_0428 + 16 s_0748 -> 2158 H+ + 1079 ADP + 2158 phosphate + 1079 GDP + 36 tRNA(Val), cytoplasmic + 36 tRNA(Ile), cytoplasmic + 67 tRNA(Leu), cytoplasmic + 11 tRNA(Trp), cytoplasmic + 14 tRNA(Met), cytoplasmic + 3 tRNA(Cys), cytoplasmic + 10 tRNA(His), cytoplasmic + 26 tRNA(Tyr), cytoplasmic + 39 tRNA(Ala), cytoplasmic + 25 tRNA(Asn), cytoplasmic + 13 tRNA(Gln), cytoplasmic + 28 tRNA(Gly), cytoplasmic + 22 tRNA(Lys), cytoplasmic + 43 tRNA(Phe), cytoplasmic + 26 tRNA(Pro), cytoplasmic + 40 tRNA(Ser), cytoplasmic + 47 tRNA(Thr), cytoplasmic + 24 tRNA(Asp), cytoplasmic + KLMA 70199 peptide + 13 s_1583 + 16 s_1591  (cytoplasm)

15591. r_KLMA_70202_peptide_translation
   371 ATP + 742 H2O + 371 GTP + 11 Val-tRNA(Val) + 9 Ile-tRNA(Ile) + 18 Leu-tRNA(Leu) + 5 Met-tRNA(Met) + His-tRNA(His) + 7 Tyr-tRNA(Tyr) + 23 Ala-tRNA(Ala) + 8 Asn-tRNA(Asn) + 9 Gln-tRNA(Gln) + 9 Gly-tRNA(Gly) + 13 Lys-tRNA(Lys) + 7 Phe-tRNA(Phe) + 10 Pro-tRNA(Pro) + 19 Ser-tRNA(Ser) + 5 Thr-tRNA(Thr) + 5 Asp-tRNA(Asp) + 8 s_0428 + 18 s_0748 -> 742 H+ + 371 ADP + 742 phosphate + 371 GDP + 11 tRNA(Val), cytoplasmic + 9 tRNA(Ile), cytoplasmic + 18 tRNA(Leu), cytoplasmic + 5 tRNA(Met), cytoplasmic + tRNA(His), cytoplasmic + 7 tRNA(Tyr), cytoplasmic + 23 tRNA(Ala), cytoplasmic + 8 tRNA(Asn), cytoplasmic + 9 tRNA(Gln), cytoplasmic + 9 tRNA(Gly), cytoplasmic + 13 tRNA(Lys), cytoplasmic + 7 tRNA(Phe), cytoplasmic + 10 tRNA(Pro), cytoplasmic + 19 tRNA(Ser), cytoplasmic + 5 tRNA(Thr), cytoplasmic + 5 tRNA(Asp), cytoplasmic + KLMA 70202 peptide + 8 s_1583 + 18 s_1591  (cytoplasm)

15592. r_KLMA_70214_peptide_translation
   1145 ATP + 2290 H2O + 1145 GTP + 43 Val-tRNA(Val) + 46 Ile-tRNA(Ile) + 62 Leu-tRNA(Leu) + 9 Trp-tRNA(Trp) + 13 Met-tRNA(Met) + 19 Cys-tRNA(Cys) + 7 His-tRNA(His) + 27 Tyr-tRNA(Tyr) + 47 Ala-tRNA(Ala) + 21 Asn-tRNA(Asn) + 18 Gln-tRNA(Gln) + 43 Gly-tRNA(Gly) + 23 Lys-tRNA(Lys) + 40 Phe-tRNA(Phe) + 24 Pro-tRNA(Pro) + 48 Ser-tRNA(Ser) + 28 Thr-tRNA(Thr) + 17 Asp-tRNA(Asp) + 18 s_0428 + 19 s_0748 -> 2290 H+ + 1145 ADP + 2290 phosphate + 1145 GDP + 43 tRNA(Val), cytoplasmic + 46 tRNA(Ile), cytoplasmic + 62 tRNA(Leu), cytoplasmic + 9 tRNA(Trp), cytoplasmic + 13 tRNA(Met), cytoplasmic + 19 tRNA(Cys), cytoplasmic + 7 tRNA(His), cytoplasmic + 27 tRNA(Tyr), cytoplasmic + 47 tRNA(Ala), cytoplasmic + 21 tRNA(Asn), cytoplasmic + 18 tRNA(Gln), cytoplasmic + 43 tRNA(Gly), cytoplasmic + 23 tRNA(Lys), cytoplasmic + 40 tRNA(Phe), cytoplasmic + 24 tRNA(Pro), cytoplasmic + 48 tRNA(Ser), cytoplasmic + 28 tRNA(Thr), cytoplasmic + 17 tRNA(Asp), cytoplasmic + KLMA 70214 peptide + 18 s_1583 + 19 s_1591  (cytoplasm)

15593. r_KLMA_70216_peptide_translation
   333 ATP + 666 H2O + 333 GTP + 15 Val-tRNA(Val) + 17 Ile-tRNA(Ile) + 19 Leu-tRNA(Leu) + 8 Met-tRNA(Met) + 5 Cys-tRNA(Cys) + 2 His-tRNA(His) + 6 Tyr-tRNA(Tyr) + 14 Ala-tRNA(Ala) + 2 Asn-tRNA(Asn) + 3 Gln-tRNA(Gln) + 23 Gly-tRNA(Gly) + 4 Lys-tRNA(Lys) + 12 Phe-tRNA(Phe) + 6 Pro-tRNA(Pro) + 16 Ser-tRNA(Ser) + 4 Thr-tRNA(Thr) + 3 Asp-tRNA(Asp) + 3 s_0428 + 4 s_0748 -> 666 H+ + 333 ADP + 666 phosphate + 333 GDP + 15 tRNA(Val), cytoplasmic + 17 tRNA(Ile), cytoplasmic + 19 tRNA(Leu), cytoplasmic + 8 tRNA(Met), cytoplasmic + 5 tRNA(Cys), cytoplasmic + 2 tRNA(His), cytoplasmic + 6 tRNA(Tyr), cytoplasmic + 14 tRNA(Ala), cytoplasmic + 2 tRNA(Asn), cytoplasmic + 3 tRNA(Gln), cytoplasmic + 23 tRNA(Gly), cytoplasmic + 4 tRNA(Lys), cytoplasmic + 12 tRNA(Phe), cytoplasmic + 6 tRNA(Pro), cytoplasmic + 16 tRNA(Ser), cytoplasmic + 4 tRNA(Thr), cytoplasmic + 3 tRNA(Asp), cytoplasmic + KLMA 70216 peptide + 3 s_1583 + 4 s_1591  (cytoplasm)

15594. r_KLMA_70218_peptide_translation
   573 ATP + 1146 H2O + 573 GTP + 22 Val-tRNA(Val) + 21 Ile-tRNA(Ile) + 21 Leu-tRNA(Leu) + 7 Met-tRNA(Met) + Cys-tRNA(Cys) + 5 His-tRNA(His) + 8 Tyr-tRNA(Tyr) + 30 Ala-tRNA(Ala) + 22 Asn-tRNA(Asn) + 35 Gln-tRNA(Gln) + 13 Gly-tRNA(Gly) + 15 Lys-tRNA(Lys) + 5 Phe-tRNA(Phe) + 4 Pro-tRNA(Pro) + 10 Ser-tRNA(Ser) + 8 Thr-tRNA(Thr) + 14 Asp-tRNA(Asp) + 18 s_0428 + 27 s_0748 -> 1146 H+ + 573 ADP + 1146 phosphate + 573 GDP + 22 tRNA(Val), cytoplasmic + 21 tRNA(Ile), cytoplasmic + 21 tRNA(Leu), cytoplasmic + 7 tRNA(Met), cytoplasmic + tRNA(Cys), cytoplasmic + 5 tRNA(His), cytoplasmic + 8 tRNA(Tyr), cytoplasmic + 30 tRNA(Ala), cytoplasmic + 22 tRNA(Asn), cytoplasmic + 35 tRNA(Gln), cytoplasmic + 13 tRNA(Gly), cytoplasmic + 15 tRNA(Lys), cytoplasmic + 5 tRNA(Phe), cytoplasmic + 4 tRNA(Pro), cytoplasmic + 10 tRNA(Ser), cytoplasmic + 8 tRNA(Thr), cytoplasmic + 14 tRNA(Asp), cytoplasmic + KLMA 70218 peptide + 18 s_1583 + 27 s_1591  (cytoplasm)

15595. r_KLMA_70219_peptide_translation
   3791 ATP + 7582 H2O + 3791 GTP + 121 Val-tRNA(Val) + 120 Ile-tRNA(Ile) + 162 Leu-tRNA(Leu) + 19 Trp-tRNA(Trp) + 42 Met-tRNA(Met) + 12 Cys-tRNA(Cys) + 31 His-tRNA(His) + 61 Tyr-tRNA(Tyr) + 185 Ala-tRNA(Ala) + 76 Asn-tRNA(Asn) + 80 Gln-tRNA(Gln) + 143 Gly-tRNA(Gly) + 141 Lys-tRNA(Lys) + 63 Phe-tRNA(Phe) + 80 Pro-tRNA(Pro) + 140 Ser-tRNA(Ser) + 103 Thr-tRNA(Thr) + 87 Asp-tRNA(Asp) + 63 s_0428 + 166 s_0748 -> 7582 H+ + 3791 ADP + 7582 phosphate + 3791 GDP + 121 tRNA(Val), cytoplasmic + 120 tRNA(Ile), cytoplasmic + 162 tRNA(Leu), cytoplasmic + 19 tRNA(Trp), cytoplasmic + 42 tRNA(Met), cytoplasmic + 12 tRNA(Cys), cytoplasmic + 31 tRNA(His), cytoplasmic + 61 tRNA(Tyr), cytoplasmic + 185 tRNA(Ala), cytoplasmic + 76 tRNA(Asn), cytoplasmic + 80 tRNA(Gln), cytoplasmic + 143 tRNA(Gly), cytoplasmic + 141 tRNA(Lys), cytoplasmic + 63 tRNA(Phe), cytoplasmic + 80 tRNA(Pro), cytoplasmic + 140 tRNA(Ser), cytoplasmic + 103 tRNA(Thr), cytoplasmic + 87 tRNA(Asp), cytoplasmic + KLMA 70219 peptide + 63 s_1583 + 166 s_1591  (cytoplasm)

15596. r_KLMA_70223_peptide_translation
   633 ATP + 1266 H2O + 633 GTP + 29 Val-tRNA(Val) + 24 Ile-tRNA(Ile) + 35 Leu-tRNA(Leu) + 3 Trp-tRNA(Trp) + 10 Met-tRNA(Met) + 3 Cys-tRNA(Cys) + 8 His-tRNA(His) + 8 Tyr-tRNA(Tyr) + 19 Ala-tRNA(Ala) + 12 Asn-tRNA(Asn) + 3 Gln-tRNA(Gln) + 22 Gly-tRNA(Gly) + 25 Lys-tRNA(Lys) + 14 Phe-tRNA(Phe) + 7 Pro-tRNA(Pro) + 22 Ser-tRNA(Ser) + 14 Thr-tRNA(Thr) + 22 Asp-tRNA(Asp) + 16 s_0428 + 20 s_0748 -> 1266 H+ + 633 ADP + 1266 phosphate + 633 GDP + 29 tRNA(Val), cytoplasmic + 24 tRNA(Ile), cytoplasmic + 35 tRNA(Leu), cytoplasmic + 3 tRNA(Trp), cytoplasmic + 10 tRNA(Met), cytoplasmic + 3 tRNA(Cys), cytoplasmic + 8 tRNA(His), cytoplasmic + 8 tRNA(Tyr), cytoplasmic + 19 tRNA(Ala), cytoplasmic + 12 tRNA(Asn), cytoplasmic + 3 tRNA(Gln), cytoplasmic + 22 tRNA(Gly), cytoplasmic + 25 tRNA(Lys), cytoplasmic + 14 tRNA(Phe), cytoplasmic + 7 tRNA(Pro), cytoplasmic + 22 tRNA(Ser), cytoplasmic + 14 tRNA(Thr), cytoplasmic + 22 tRNA(Asp), cytoplasmic + KLMA 70223 peptide + 16 s_1583 + 20 s_1591  (cytoplasm)

15597. r_KLMA_70249_peptide_translation
   615 ATP + 1230 H2O + 615 GTP + 23 Val-tRNA(Val) + 20 Ile-tRNA(Ile) + 28 Leu-tRNA(Leu) + Trp-tRNA(Trp) + 8 Met-tRNA(Met) + 5 Cys-tRNA(Cys) + 12 His-tRNA(His) + 8 Tyr-tRNA(Tyr) + 24 Ala-tRNA(Ala) + 10 Asn-tRNA(Asn) + 4 Gln-tRNA(Gln) + 23 Gly-tRNA(Gly) + 16 Lys-tRNA(Lys) + 15 Phe-tRNA(Phe) + 18 Pro-tRNA(Pro) + 25 Ser-tRNA(Ser) + 16 Thr-tRNA(Thr) + 13 Asp-tRNA(Asp) + 14 s_0428 + 24 s_0748 -> 1230 H+ + 615 ADP + 1230 phosphate + 615 GDP + 23 tRNA(Val), cytoplasmic + 20 tRNA(Ile), cytoplasmic + 28 tRNA(Leu), cytoplasmic + tRNA(Trp), cytoplasmic + 8 tRNA(Met), cytoplasmic + 5 tRNA(Cys), cytoplasmic + 12 tRNA(His), cytoplasmic + 8 tRNA(Tyr), cytoplasmic + 24 tRNA(Ala), cytoplasmic + 10 tRNA(Asn), cytoplasmic + 4 tRNA(Gln), cytoplasmic + 23 tRNA(Gly), cytoplasmic + 16 tRNA(Lys), cytoplasmic + 15 tRNA(Phe), cytoplasmic + 18 tRNA(Pro), cytoplasmic + 25 tRNA(Ser), cytoplasmic + 16 tRNA(Thr), cytoplasmic + 13 tRNA(Asp), cytoplasmic + KLMA 70249 peptide + 14 s_1583 + 24 s_1591  (cytoplasm)

15598. r_KLMA_70251_peptide_translation
   1113 ATP + 2226 H2O + 1113 GTP + 19 Val-tRNA(Val) + 34 Ile-tRNA(Ile) + 49 Leu-tRNA(Leu) + 12 Trp-tRNA(Trp) + 15 Met-tRNA(Met) + 3 Cys-tRNA(Cys) + 13 His-tRNA(His) + 28 Tyr-tRNA(Tyr) + 32 Ala-tRNA(Ala) + 22 Asn-tRNA(Asn) + 15 Gln-tRNA(Gln) + 48 Gly-tRNA(Gly) + 41 Lys-tRNA(Lys) + 29 Phe-tRNA(Phe) + 35 Pro-tRNA(Pro) + 25 Ser-tRNA(Ser) + 36 Thr-tRNA(Thr) + 39 Asp-tRNA(Asp) + 19 s_0428 + 42 s_0748 -> 2226 H+ + 1113 ADP + 2226 phosphate + 1113 GDP + 19 tRNA(Val), cytoplasmic + 34 tRNA(Ile), cytoplasmic + 49 tRNA(Leu), cytoplasmic + 12 tRNA(Trp), cytoplasmic + 15 tRNA(Met), cytoplasmic + 3 tRNA(Cys), cytoplasmic + 13 tRNA(His), cytoplasmic + 28 tRNA(Tyr), cytoplasmic + 32 tRNA(Ala), cytoplasmic + 22 tRNA(Asn), cytoplasmic + 15 tRNA(Gln), cytoplasmic + 48 tRNA(Gly), cytoplasmic + 41 tRNA(Lys), cytoplasmic + 29 tRNA(Phe), cytoplasmic + 35 tRNA(Pro), cytoplasmic + 25 tRNA(Ser), cytoplasmic + 36 tRNA(Thr), cytoplasmic + 39 tRNA(Asp), cytoplasmic + KLMA 70251 peptide + 19 s_1583 + 42 s_1591  (cytoplasm)

15599. r_KLMA_70261_peptide_translation
   1055 ATP + 2110 H2O + 1055 GTP + 37 Val-tRNA(Val) + 38 Ile-tRNA(Ile) + 42 Leu-tRNA(Leu) + 15 Trp-tRNA(Trp) + 9 Met-tRNA(Met) + 8 Cys-tRNA(Cys) + 12 His-tRNA(His) + 21 Tyr-tRNA(Tyr) + 28 Ala-tRNA(Ala) + 28 Asn-tRNA(Asn) + 18 Gln-tRNA(Gln) + 38 Gly-tRNA(Gly) + 23 Lys-tRNA(Lys) + 24 Phe-tRNA(Phe) + 24 Pro-tRNA(Pro) + 46 Ser-tRNA(Ser) + 33 Thr-tRNA(Thr) + 21 Asp-tRNA(Asp) + 23 s_0428 + 39 s_0748 -> 2110 H+ + 1055 ADP + 2110 phosphate + 1055 GDP + 37 tRNA(Val), cytoplasmic + 38 tRNA(Ile), cytoplasmic + 42 tRNA(Leu), cytoplasmic + 15 tRNA(Trp), cytoplasmic + 9 tRNA(Met), cytoplasmic + 8 tRNA(Cys), cytoplasmic + 12 tRNA(His), cytoplasmic + 21 tRNA(Tyr), cytoplasmic + 28 tRNA(Ala), cytoplasmic + 28 tRNA(Asn), cytoplasmic + 18 tRNA(Gln), cytoplasmic + 38 tRNA(Gly), cytoplasmic + 23 tRNA(Lys), cytoplasmic + 24 tRNA(Phe), cytoplasmic + 24 tRNA(Pro), cytoplasmic + 46 tRNA(Ser), cytoplasmic + 33 tRNA(Thr), cytoplasmic + 21 tRNA(Asp), cytoplasmic + KLMA 70261 peptide + 23 s_1583 + 39 s_1591  (cytoplasm)

15600. r_KLMA_70262_peptide_translation
   623 ATP + 1246 H2O + 623 GTP + 23 Val-tRNA(Val) + 24 Ile-tRNA(Ile) + 33 Leu-tRNA(Leu) + 5 Trp-tRNA(Trp) + 9 Met-tRNA(Met) + Cys-tRNA(Cys) + 9 His-tRNA(His) + 13 Tyr-tRNA(Tyr) + 9 Ala-tRNA(Ala) + 15 Asn-tRNA(Asn) + 4 Gln-tRNA(Gln) + 21 Gly-tRNA(Gly) + 23 Lys-tRNA(Lys) + 14 Phe-tRNA(Phe) + 17 Pro-tRNA(Pro) + 25 Ser-tRNA(Ser) + 22 Thr-tRNA(Thr) + 16 Asp-tRNA(Asp) + 9 s_0428 + 19 s_0748 -> 1246 H+ + 623 ADP + 1246 phosphate + 623 GDP + 23 tRNA(Val), cytoplasmic + 24 tRNA(Ile), cytoplasmic + 33 tRNA(Leu), cytoplasmic + 5 tRNA(Trp), cytoplasmic + 9 tRNA(Met), cytoplasmic + tRNA(Cys), cytoplasmic + 9 tRNA(His), cytoplasmic + 13 tRNA(Tyr), cytoplasmic + 9 tRNA(Ala), cytoplasmic + 15 tRNA(Asn), cytoplasmic + 4 tRNA(Gln), cytoplasmic + 21 tRNA(Gly), cytoplasmic + 23 tRNA(Lys), cytoplasmic + 14 tRNA(Phe), cytoplasmic + 17 tRNA(Pro), cytoplasmic + 25 tRNA(Ser), cytoplasmic + 22 tRNA(Thr), cytoplasmic + 16 tRNA(Asp), cytoplasmic + KLMA 70262 peptide + 9 s_1583 + 19 s_1591  (cytoplasm)

15601. r_KLMA_70271_peptide_translation
   1113 ATP + 2226 H2O + 1113 GTP + 19 Val-tRNA(Val) + 34 Ile-tRNA(Ile) + 49 Leu-tRNA(Leu) + 12 Trp-tRNA(Trp) + 15 Met-tRNA(Met) + 3 Cys-tRNA(Cys) + 13 His-tRNA(His) + 28 Tyr-tRNA(Tyr) + 32 Ala-tRNA(Ala) + 22 Asn-tRNA(Asn) + 15 Gln-tRNA(Gln) + 48 Gly-tRNA(Gly) + 41 Lys-tRNA(Lys) + 29 Phe-tRNA(Phe) + 35 Pro-tRNA(Pro) + 25 Ser-tRNA(Ser) + 36 Thr-tRNA(Thr) + 39 Asp-tRNA(Asp) + 19 s_0428 + 42 s_0748 -> 2226 H+ + 1113 ADP + 2226 phosphate + 1113 GDP + 19 tRNA(Val), cytoplasmic + 34 tRNA(Ile), cytoplasmic + 49 tRNA(Leu), cytoplasmic + 12 tRNA(Trp), cytoplasmic + 15 tRNA(Met), cytoplasmic + 3 tRNA(Cys), cytoplasmic + 13 tRNA(His), cytoplasmic + 28 tRNA(Tyr), cytoplasmic + 32 tRNA(Ala), cytoplasmic + 22 tRNA(Asn), cytoplasmic + 15 tRNA(Gln), cytoplasmic + 48 tRNA(Gly), cytoplasmic + 41 tRNA(Lys), cytoplasmic + 29 tRNA(Phe), cytoplasmic + 35 tRNA(Pro), cytoplasmic + 25 tRNA(Ser), cytoplasmic + 36 tRNA(Thr), cytoplasmic + 39 tRNA(Asp), cytoplasmic + KLMA 70271 peptide + 19 s_1583 + 42 s_1591  (cytoplasm)